Lactobacillus equicursoris DSM 19284 = JCM 14600 = CIP 110162 (Tjmoutinho/Lactobacillus): Geraniol degradation
Organism: Lactobacillus equicursoris DSM 19284 = JCM 14600 = CIP 110162
3 reactions and 1 gene.
The model file names no subsystems; reactions are grouped by the subsystem or pathway that their identifiers have in BiGG, VMH, KEGG or MetaCyc, so a group may be only a fragment of its pathway.

1. rxn07875, EC 1.2.1.-, 1.2.1.86
   H2O + NAD + Geranial <=> NADH + 2 H+ + Geranic acid  (cytosol)
   Genes: 1293597_._4_._peg_._655

2. rxn07876, EC 1.2.1.-
   H2O + NAD + (R)-(+)-Citronellal <=> NADH + 2 H+ + Citronellate  (cytosol)
   Genes: 1293597_._4_._peg_._655

3. rxn07885, EC 1.2.1.-
   H2O + NAD + (S)-(-)-Citronellal <=> NADH + 2 H+ + Citronellate  (cytosol)
   Genes: 1293597_._4_._peg_._655